Other glycan degradation - Psychrobacillus sp. INOP01
KEGG pathway psyb00511
Organism: Psychrobacillus sp. INOP01 (Prokaryotes > Bacteria > Bacilli > Psychrobacillus)
Genes are placed on KEGG's reference pathway by orthology. The organism may not use every step.
Class: Metabolism > Glycan biosynthesis and metabolism

Genes
* KD050_01405: DUF4981 domain-containing protein [K12111; EC 3.2.1.23]
* KD050_12505: beta-N-acetylhexosaminidase [K12373; EC 3.2.1.52]
